One subsystem of SRR9274674.asm1 (Gibbons-Lab/2021_microbiome_course_data), a genome-scale metabolic model of an organism or community that the file does not name: 11 reactions and 8 genes.
The model file names no subsystems; reactions are grouped by the subsystem or pathway that their identifiers have in BiGG, VMH, KEGG or MetaCyc, so a group may be only a fragment of its pathway.

1. Aldehyde dehydrogenase  aminoacetaldehyde  NAD
   Aminoacetaldehyde C2H5NO + H2O + NAD+ → Glycine + 2 H+ + NADH  (cytosol)

2. Arabinose reductase, EC 1.1.1.2, 1.1.1.21
   L-Arabinose + H+ + NADPH ⇌ L Arabinitol + NADP+  (cytosol)
   Genes: k141_200_27

3. Galactarate dehydratase, EC 4.2.1.42
   D Galactarate → 5 Dehydro 4 deoxy D glucarate + H2O  (cytosol)
   Genes: k141_230_64

4. 5 dehydro 4 deoxyglucarate dehydratase
   5 Dehydro 4 deoxy D glucarate + H+ → 2 5 Dioxopentanoate + CO2 + H2O  (cytosol)

5. Glyoxalate carboligase, EC 4.1.1.47
   2 Glyoxylate + H+ → 2 Hydroxy 3 oxopropanoate + CO2  (cytosol)
   Genes: k141_146_43

6. 2 hydroxy 3 oxopropionate reductase  NAD, EC 1.1.1.60
   (R)-Glycerate + NAD+ ⇌ 2 Hydroxy 3 oxopropanoate + H+ + NADH  (cytosol)

7. Gluconokinase, EC 2.7.1.12
   ATP + D Gluconate ⇌ 6-Phospho-D-gluconate + ADP + H+  (cytosol)
   Genes: k141_441_238

8. Inositol catabolic reactions  lumped
   2-Inosose + ATP → ADP + Dihydroxyacetone phosphate + 2 H+ + Malonate semialdehyde  (cytosol)
   Genes: k141_136_15 and k141_146_43

9. Alpha N arabinofuranosidase
   Alpha L Arabinan + 3 H2O → 3 L-Arabinose  (extracellular space)
   Genes: k141_52_66

10. B phosphoglucomutase, EC 5.4.2.6
   Beta D glucose 6 phosphate ⇌ Beta D Glucose 1 phosphate  (cytosol)
   Genes: k141_296_12

11. Succinate dehydrogenase
   FADH2 [cytosol] + 2 H+ [extracellular space] + Menaquinone 7 [cytosol] → FAD [cytosol] + 2 H+ [cytosol] + Menaquinol 7 [cytosol]
   Genes: k141_236_3

Subsystem: Carbohydrates and related molecules